Organism: Homo sapiens
Category: Metabolite Pathway / Metabolic

Summary:
A triglyceride (TG, triacylglycerol, TAG, or triacylglyceride) is an ester derived from glycerol and three fatty acids. Triglycerides are the main constituents of body fat in humans and other animals, as well as vegetable fat. They are also present in the blood to enable the bidirectional transference of adipose fat and blood glucose from the liver, and are a major component of human skin oils. (Wikipedia) De novo biosynthesis of triglycerides is also known as the phosphatidic acid pathway, and it is mainly associated with the liver and adipose tissue. All membrane-localized enzymes are coloured dark green in the image. First, dihydroxyacetone phosphate (or glycerone phosphate) from glycolysis is used by the cytosolic enzyme glycerol-3-phosphate dehydrogenase [NAD(+)] to synthesize sn-glycerol 3-phosphate. Second, the mitochondrial outer membrane enzyme glycerol-3-phosphate acyltransferase esterifies an acyl-group to the sn-1 position of sn-glycerol 3-phosphate to form 1-acyl-sn-glycerol 3-phosphate (lysophosphatidic acid or LPA). The next three steps are localized to the endoplasmic reticulum membrane. The enzyme 1-acyl-sn-glycerol-3-phosphate acyltransferase converts LPA into phosphatidic acid (1,2-diacyl-sn-glycerol 3-phosphate) by esterifying an acyl-group to the sn-2 position of the glycerol backbone. Next, magnesium-dependent phosphatidate phosphatase catalyzes the conversion of phosphatidic acid into diacylglycerol. Last, the enzyme diacylglycerol O-acyltransferase synthesizes triacylglycerol from diacylglycerol and a fatty acyl-CoA.

Steps:
1. NADH + Dihydroxyacetone phosphate + Hydrogen Ion => NAD + Glycerol 3-phosphate; catalysed by Glycerol-3-phosphate dehydrogenase [NAD(+)], cytoplasmic (GPD1)
2. Docosanoyl-CoA + Glycerol 3-phosphate => Coenzyme A + LPA(22:0/0:0); catalysed by Glycerol-3-phosphate acyltransferase 1, mitochondrial (GPAM)
3. Octanoyl-CoA + LPA(22:0/0:0) => Coenzyme A + PA(22:0/8:0); catalysed by 1-acyl-sn-glycerol-3-phosphate acyltransferase alpha (AGPAT1)
4. Water + PA(22:0/8:0) => DG(22:0/8:0/0:0) + Phosphate; catalysed by Phosphatidate phosphatase LPIN1 (LPIN1)
5. Eicosanoyl-CoA + DG(22:0/8:0/0:0) => Coenzyme A + TG(22:0/8:0/20:0); catalysed by Diacylglycerol O-acyltransferase 1 (DGAT1)

Linked pathways:
Glycolysis via Dihydroxyacetone phosphate

Proteins:
Glycerol-3-phosphate acyltransferase 1, mitochondrial (GPAM, Q9HCL2); Glycerol-3-phosphate dehydrogenase [NAD(+)], cytoplasmic (GPD1, P21695); 1-acyl-sn-glycerol-3-phosphate acyltransferase alpha (AGPAT1, Q99943); Diacylglycerol O-acyltransferase 1 (DGAT1, O75907); Phosphatidate phosphatase LPIN1 (LPIN1, Q14693)

Metabolites:
Coenzyme A; DG(22:0/8:0/0:0); Dihydroxyacetone phosphate; Docosanoyl-CoA; Eicosanoyl-CoA; Glycerol 3-phosphate; Hydrogen Ion; LPA(22:0/0:0); NAD; NADH; Octanoyl-CoA; PA(22:0/8:0); Phosphate; TG(22:0/8:0/20:0); Water

References:
PMID 18238778, PMID 21873652, PMID 16214399, PMID 8944226, PMID 24549054, PMID 7772607, PMID 14702039, PMID 17974005

Pathway: De Novo Triacylglycerol Biosynthesis TG(22:0/8:0/20:0) (SMP0026590, PW027465)